A KEGG organism pathway
Organism: Ensifer adhaerens Casida A (Prokaryotes > Bacteria > Alphaproteobacteria > Ensifer)
Derived from the reference map by orthology, which does not show that the pathway is active here.

[Reaction sequence 1]
1) Glycerone phosphate <=> D-Glyceraldehyde 3-phosphate. D-Glyceraldehyde 3-phosphate <=> Glycerone phosphate (R01015, EC 5.3.1.1). Catalysed by triosephosphate isomerase (TIM): FA04_05960.
2) D-Glyceraldehyde 3-phosphate <=> 3-Phospho-D-glyceroyl phosphate. D-Glyceraldehyde 3-phosphate + Orthophosphate + NAD+ <=> 3-Phospho-D-glyceroyl phosphate + NADH + H+ (R01061, EC 1.2.1.12). Catalysed by glyceraldehyde 3-phosphate dehydrogenase (phosphorylating): FA04_14980.
3) 3-Phospho-D-glyceroyl phosphate <=> 3-Phospho-D-glycerate. ATP + 3-Phospho-D-glycerate <=> ADP + 3-Phospho-D-glyceroyl phosphate (R01512, EC 2.7.2.3). Catalysed by phosphoglycerate kinase: pgk (FA04_14990).
4) 3-Phospho-D-glycerate <=> 2-Phospho-D-glycerate. 2-Phospho-D-glycerate <=> 3-Phospho-D-glycerate (R01518, EC 5.4.2.11). Catalysed by 2,3-bisphosphoglycerate-dependent phosphoglycerate mutase: FA04_18315.
5) 2-Phospho-D-glycerate <=> Phosphoenolpyruvate. 2-Phospho-D-glycerate <=> Phosphoenolpyruvate + H2O (R00658, EC 4.2.1.11). Catalysed by enolase 1/2/3: FA04_06025.
6) Phosphoenolpyruvate => Pyruvate. ATP + Pyruvate <=> ADP + Phosphoenolpyruvate (R00200, EC 2.7.1.40). Catalysed by pyruvate kinase: FA04_15125.

[Reaction sequence 2]
1) Pyruvate + Thiamin diphosphate => 2-(alpha-Hydroxyethyl)thiamine diphosphate. Pyruvate + Thiamin diphosphate <=> 2-(alpha-Hydroxyethyl)thiamine diphosphate + CO2 (R00014, EC 1.2.4.1). Catalysed by pyruvate dehydrogenase E1 component subunit alpha: FA04_06035; pyruvate dehydrogenase E1 component subunit beta: FA04_06040; pyruvate dehydrogenase E1 component: FA04_20010.
2) 2-(alpha-Hydroxyethyl)thiamine diphosphate + Enzyme N6-(lipoyl)lysine <=> [Dihydrolipoyllysine-residue acetyltransferase] S-acetyldihydrolipoyllysine + Thiamin diphosphate (R03270, EC 1.2.4.1). Catalysed by pyruvate dehydrogenase E1 component subunit alpha: FA04_06035; pyruvate dehydrogenase E1 component subunit beta: FA04_06040; pyruvate dehydrogenase E1 component: FA04_20010.
3) [Dihydrolipoyllysine-residue acetyltransferase] S-acetyldihydrolipoyllysine <=> Acetyl-CoA + Enzyme N6-(dihydrolipoyl)lysine. Acetyl-CoA + Enzyme N6-(dihydrolipoyl)lysine <=> CoA + [Dihydrolipoyllysine-residue acetyltransferase] S-acetyldihydrolipoyllysine (R02569, EC 2.3.1.12). Catalysed by pyruvate dehydrogenase E2 component (dihydrolipoyllysine-residue acetyltransferase): FA04_06045.
* Alternative to steps 1-3: Pyruvate => Acetyl-CoA. Pyruvate + CoA + NAD+ <=> Acetyl-CoA + CO2 + NADH + H+ (R00209, EC 1.2.1.104). Catalysed by pyruvate dehydrogenase E1 component subunit alpha: FA04_06035; pyruvate dehydrogenase E1 component subunit beta: FA04_06040; pyruvate dehydrogenase E1 component: FA04_20010; dihydrolipoyl dehydrogenase: FA04_06060, FA04_15915, FA04_16545; pyruvate dehydrogenase E2 component (dihydrolipoyllysine-residue acetyltransferase): FA04_06045.
4) Enzyme N6-(dihydrolipoyl)lysine <=> Enzyme N6-(lipoyl)lysine. Enzyme N6-(dihydrolipoyl)lysine + NAD+ <=> Enzyme N6-(lipoyl)lysine + NADH + H+ (R07618, EC 1.8.1.4). Catalysed by dihydrolipoyl dehydrogenase: FA04_06060, FA04_15915, FA04_16545.

[Reaction sequence 3 (genes listed for only part of it)]
1) Oxaloacetate => Phosphoenolpyruvate. GTP + Oxaloacetate <=> GDP + Phosphoenolpyruvate + CO2 (R00431, EC 4.1.1.32). Catalysed by phosphoenolpyruvate carboxykinase (GTP): FA04_20300. Alternatively: ITP + Oxaloacetate <=> IDP + Phosphoenolpyruvate + CO2 (R00726, EC 4.1.1.32). Catalysed by phosphoenolpyruvate carboxykinase (GTP): FA04_20300. Alternatively: ATP + Oxaloacetate <=> ADP + Phosphoenolpyruvate + CO2 (R00341, EC 4.1.1.49). Catalysed by phosphoenolpyruvate carboxykinase (ATP): FA04_17945.
2) Phosphoenolpyruvate <=> 2-Phospho-D-glycerate. Reaction R00658 (FA04_06025), as in step 5 of reaction sequence 1.
3) 2-Phospho-D-glycerate <=> 3-Phospho-D-glycerate. Reaction R01518 (FA04_18315), as in step 4 of reaction sequence 1.
4) 3-Phospho-D-glycerate <=> 3-Phospho-D-glyceroyl phosphate. Reaction R01512 (pgk), as in step 3 of reaction sequence 1.
5) 3-Phospho-D-glyceroyl phosphate <=> D-Glyceraldehyde 3-phosphate. Reaction R01061 (FA04_14980), as in step 2 of reaction sequence 1.
6) D-Glyceraldehyde 3-phosphate <=> Glycerone phosphate. Reaction R01015 (FA04_05960), as in step 1 of reaction sequence 1.
7) Glycerone phosphate + D-Glyceraldehyde 3-phosphate <=> D-Fructose 1,6-bisphosphate. D-Fructose 1,6-bisphosphate <=> Glycerone phosphate + D-Glyceraldehyde 3-phosphate (R01068, EC 4.1.2.13). Catalysed by fructose-bisphosphate aldolase, class I: FA04_14995; fructose-bisphosphate aldolase, class II: FA04_22690.
8) D-Fructose 1,6-bisphosphate => D-Fructose 6-phosphate. Reaction R00762. No gene is listed for this step.

[Reaction sequence 4 (genes listed for only part of it)]
1) alpha-D-Glucose => alpha-D-Glucose 6-phosphate. ATP + alpha-D-Glucose <=> ADP + alpha-D-Glucose 6-phosphate (R01786, EC 2.7.1.2). Catalysed by glucokinase: FA04_18300.
2) alpha-D-Glucose 6-phosphate <=> D-Fructose 6-phosphate (R13199, EC 5.3.1.9). Catalysed by glucose-6-phosphate isomerase: FA04_00580.
3) D-Fructose 6-phosphate => D-Fructose 1,6-bisphosphate. Reaction R00756 or R05805. No gene is listed for this step.
4) D-Fructose 1,6-bisphosphate <=> Glycerone phosphate + D-Glyceraldehyde 3-phosphate. Reaction R01068 (FA04_14995, FA04_22690), as in step 7 of reaction sequence 3.
5) Glycerone phosphate <=> D-Glyceraldehyde 3-phosphate. Reaction R01015 (FA04_05960), as in step 1 of reaction sequence 1.
6) D-Glyceraldehyde 3-phosphate <=> 3-Phospho-D-glyceroyl phosphate. Reaction R01061 (FA04_14980), as in step 2 of reaction sequence 1.
7) 3-Phospho-D-glyceroyl phosphate <=> 3-Phospho-D-glycerate. Reaction R01512 (pgk), as in step 3 of reaction sequence 1.
8) 3-Phospho-D-glycerate <=> 2-Phospho-D-glycerate. Reaction R01518 (FA04_18315), as in step 4 of reaction sequence 1.
9) 2-Phospho-D-glycerate <=> Phosphoenolpyruvate. Reaction R00658 (FA04_06025), as in step 5 of reaction sequence 1.
10) Phosphoenolpyruvate => Pyruvate. Reaction R00200 (FA04_15125), as in step 6 of reaction sequence 1.

[Further reactions]
* alpha-D-Glucose <=> beta-D-Glucose (R01602, EC 5.1.3.3). Catalysed by aldose 1-epimerase: FA04_16930, FA04_32760.
* beta-D-Glucose => beta-D-Glucose 6-phosphate. ATP + beta-D-Glucose <=> ADP + beta-D-Glucose 6-phosphate (R01600, EC 2.7.1.2). Catalysed by glucokinase: FA04_18300.
* alpha-D-Glucose 6-phosphate <=> beta-D-Glucose 6-phosphate (R02739, EC 5.3.1.9). Catalysed by glucose-6-phosphate isomerase: FA04_00580.
* alpha-D-Glucose 6-phosphate <=> beta-D-Fructose 6-phosphate (R02740, EC 5.3.1.9). Catalysed by glucose-6-phosphate isomerase: FA04_00580.
* D-Fructose 6-phosphate <=> D-Fructose 1,6-bisphosphate. Diphosphate + D-Fructose 6-phosphate <=> Orthophosphate + D-Fructose 1,6-bisphosphate (R00764, EC 2.7.1.90). Catalysed by diphosphate-dependent phosphofructokinase: FA04_11010.
* Pyruvate <=> Phosphoenolpyruvate. ATP + Pyruvate + Orthophosphate <=> AMP + Phosphoenolpyruvate + Diphosphate (R00206, EC 2.7.9.1). Catalysed by pyruvate, orthophosphate dikinase: FA04_02865.
* Acetate => Acetyl-CoA. ATP + Acetate + CoA <=> AMP + Diphosphate + Acetyl-CoA (R00235, EC 6.2.1.1). Catalysed by acetyl-CoA synthetase: FA04_13705, FA04_17635.
* Acetaldehyde <=> Acetate. Acetaldehyde + NAD+ + H2O <=> Acetate + NADH + H+ (R00710, EC 1.2.1.3). Catalysed by aldehyde dehydrogenase (NAD+): FA04_13330, FA04_19940, FA04_22305, FA04_26220, FA04_27135.
* Acetaldehyde <=> Acetate. Acetaldehyde + NADP+ + H2O <=> Acetate + NADPH + H+ (R00711, EC 1.2.1.-). Catalysed by aldehyde dehydrogenase: FA04_12020.
* Ethanol <=> Acetaldehyde. Ethanol + NADP+ <=> Acetaldehyde + NADPH + H+ (R00746, EC 1.1.1.2). Catalysed by alcohol dehydrogenase (NADP+): FA04_14280.
* Ethanol <=> Acetaldehyde. Ethanol + NAD+ <=> Acetaldehyde + NADH + H+ (R00754, EC 1.1.1.1). Catalysed by alcohol dehydrogenase: FA04_03420; S-(hydroxymethyl)glutathione dehydrogenase / alcohol dehydrogenase: FA04_05685, FA04_27890, FA04_30325; alcohol dehydrogenase, propanol-preferring: FA04_01955, FA04_03420, FA04_07090.
* D-Glucose 1-phosphate <=> alpha-D-Glucose 6-phosphate (R00959, EC 5.4.2.2). Catalysed by phosphoglucomutase: FA04_15415.

Name of this pathway: Glycolysis / Gluconeogenesis - Ensifer adhaerens Casida A
KEGG pathway eah00010
Class: Metabolism > Carbohydrate metabolism

[Modules complete in this genome]
* Glycolysis, core module involving three-carbon compounds (M00002)
* Pyruvate oxidation, pyruvate => acetyl-CoA (M00307)
